Pathway: Polyketide sugar unit biosynthesis - Brevundimonas sp. NIBR11
KEGG pathway bren00523
Organism: Brevundimonas sp. NIBR11 (Prokaryotes > Bacteria > Alphaproteobacteria > Brevundimonas)
Derived from the reference map by orthology, which does not show that the pathway is active here.
Only part of this genome's gene assignments is listed here.
Class: Metabolism > Metabolism of terpenoids and polyketides

dTDP-L-Rha biosynthesis, Glc-1P => dTDP-L-Rha (module M00793, complete in this genome):
(1) D-Glucose 1-phosphate => dTDP-glucose. dTTP + D-Glucose 1-phosphate <=> Diphosphate + dTDP-glucose (R02328, EC 2.7.7.24). Catalysed by glucose-1-phosphate thymidylyltransferase: rfbA (KKHFBJBL_02531).
(2) dTDP-glucose => dTDP-4-oxo-6-deoxy-D-glucose. dTDP-glucose <=> dTDP-4-oxo-6-deoxy-D-glucose + H2O (R06513, EC 4.2.1.46). Catalysed by dTDP-glucose 4,6-dehydratase: rffG (KKHFBJBL_02533).
(3) dTDP-4-oxo-6-deoxy-D-glucose <=> dTDP-4-dehydro-beta-L-rhamnose (R06514, EC 5.1.3.13). Catalysed by dTDP-4-dehydrorhamnose 3,5-epimerase: rfbC (KKHFBJBL_02534).
(4) dTDP-4-dehydro-beta-L-rhamnose => dTDP-L-rhamnose. dTDP-L-rhamnose + NADP+ <=> dTDP-4-dehydro-beta-L-rhamnose + NADPH + H+ (R02777, EC 1.1.1.133). Catalysed by dTDP-4-dehydrorhamnose reductase: rfbD_2 (KKHFBJBL_02532).

Modules complete in this genome:
* dTDP-L-Rha biosynthesis, Glc-1P => dTDP-L-Rha (M00793)
